Organism: Ehrlichia chaffeensis
Category: Metabolite Pathway / Metabolic
Propagated by homology from SMP0653495

Summary
The metabolism of 1-Acyl-sn-glycero-3-phosphoethanolamine compounds represents a tightly coordinated sequence of biosynthetic and degradative processes that connect lipid metabolism with central carbon pathways such as glycolysis. The pathway typically begins with the formation of glycerol 3-phosphate, generated through the NADPH-dependent reduction of dihydroxyacetone phosphate (DHAP) by glycerol-3-phosphate dehydrogenase, linking the lipid pathway to glycolytic intermediates. This glycerol 3-phosphate then serves as a foundational scaffold for phospholipid biosynthesis. In the first acylation step, glycerol-3-phosphate acyltransferase transfers an acyl group from a corresponding acyl-CoA (such as lauroyl-, myristoyl-, or palmitoyl-CoA) to the sn-1 position, producing a lysophosphatidic acid (LysoPA) species. A second acyl chain, typically unsaturated, is added at the sn-2 position by 1-acylglycerol-3-phosphate O-acyltransferase, forming a fully acylated phosphatidic acid (PA). This PA is then activated by CDP-diglyceride synthetase using cytidine triphosphate (CTP) to yield CDP-diacylglycerol (CDP-DG), a key intermediate in the biosynthesis of phospholipids. Through the action of phosphatidylserine synthase, L-serine is incorporated to form phosphatidylserine (PS), which is subsequently decarboxylated by phosphatidylserine decarboxylase to produce phosphatidylethanolamine (PE). This PE can then undergo N-acylation of its ethanolamine headgroup, catalyzed by phospholipase A1, which transfers an additional acyl group (often saturated) from an acyl-CoA to form 1-Acyl-sn-glycero-3-phosphoethanolamine (N-acyl-PE). At this point, the N-acyl-PE molecule may function as a membrane-associated signaling or structural lipid. However, it can also be routed back into central metabolism. Glycerophosphoryl diester phosphodiesterase hydrolyzes the compound to yield 1-acyl-sn-glycerol 3-phosphate, ethanolamine, and a proton. The liberated ethanolamine is further catabolized by ethanolamine ammonia-lyase, which converts it into acetaldehyde and ammonia. Acetaldehyde is then oxidized by acetaldehyde dehydrogenase in the presence of NAD⁺ and Coenzyme A to form acetyl-CoA, a core metabolic intermediate that feeds directly into the TCA cycle or glycolysis via the acetyl-CoA.

Pathway: 1-Acyl-sn-glycero-3-phosphoglycerol (N-C14:0) metabolism (SMP0694784)